A KEGG organism pathway
Organism: Penaeus monodon (black tiger shrimp) (Eukaryotes > Animals > other Arthropods > Crustaceans) (part 9 of 9)
Projected from a reference pathway through KEGG orthologs, so not all of it need apply to this organism.

## Further reactions
- Tryparedoxin <=> Tryparedoxin disulfide. 2'-Deoxyribonucleoside diphosphate + Tryparedoxin disulfide + H2O <=> Ribonucleoside diphosphate + Tryparedoxin (R08363, EC 1.17.4.1). Catalysed by ribonucleoside-diphosphate reductase subunit M1: RnrL; ribonucleoside-diphosphate reductase subunit M2: 119569771, 119585884.
- Protein lysine <=> Protein N6-methyl-L-lysine. Protein lysine + S-Adenosyl-L-methionine <=> Protein N6-methyl-L-lysine + S-Adenosyl-L-homocysteine (R03875, EC 2.1.1.354, 2.1.1.355, 2.1.1.356, 2.1.1.357, 2.1.1.359, 2.1.1.360, 2.1.1.361, 2.1.1.367). Catalysed by [histone H3]-lysine9 N-methyltransferase (ecotropic virus integration site 1 protein): 119576411; [histone H3]-lysine4 N-trimethyltransferase ASH1L: ash1 (119590817); [histone H3]-lysine4 N-trimethyltransferase MLL5: upSET (119574930); [histone H3]-lysine9 N-trimethyltransferase SUV39H: 119587050; [histone H3]-lysine36 N-trimethyltransferase: 119580308; [histone H3]-lysine4/36 N-trimethyltransferase SMYD: 119578157, 119589990; [histone H3]-lysine79 N-trimethyltransferase: gpp (119583697); [histone H4]-lysine20 N-methyltransferase SETD8: Set8 (119583751); [histone H3]-lysine27 N-trimethyltransferase EZH2: 119581855.
- Protein N6-methyl-L-lysine <=> Protein N6,N6-dimethyl-L-lysine. S-Adenosyl-L-methionine + Protein N6-methyl-L-lysine <=> S-Adenosyl-L-homocysteine + Protein N6,N6-dimethyl-L-lysine (R04866, EC 2.1.1.354, 2.1.1.355, 2.1.1.356, 2.1.1.357, 2.1.1.359, 2.1.1.360, 2.1.1.362). Catalysed by [histone H3]-lysine4 N-trimethyltransferase ASH1L: ash1; [histone H3]-lysine4 N-trimethyltransferase MLL5: upSET; [histone H3]-lysine9 N-trimethyltransferase SUV39H: 119587050; [histone H3]-lysine36 N-trimethyltransferase: 119580308; [histone H3]-lysine4/36 N-trimethyltransferase SMYD: 119578157, 119589990; [histone H3]-lysine79 N-trimethyltransferase: gpp; [histone H4]-N-methyl-L-lysine20 N-methyltransferase: Hmt4-20 (119590618); [histone H3]-lysine27 N-trimethyltransferase EZH2: 119581855.
- Protein N6,N6-dimethyl-L-lysine <=> Protein N6,N6,N6-trimethyl-L-lysine. S-Adenosyl-L-methionine + Protein N6,N6-dimethyl-L-lysine <=> S-Adenosyl-L-homocysteine + Protein N6,N6,N6-trimethyl-L-lysine (R04867, EC 2.1.1.354, 2.1.1.355, 2.1.1.356, 2.1.1.359, 2.1.1.360, 2.1.1.366). Catalysed by [histone H3]-lysine4 N-trimethyltransferase ASH1L: ash1; [histone H3]-lysine4 N-trimethyltransferase MLL5: upSET; [histone H3]-lysine9 N-trimethyltransferase SUV39H: 119587050; [histone H3]-N6,N6-dimethyl-lysine9 N-methyltransferase: egg (119580115); [histone H3]-lysine36 N-trimethyltransferase: 119580308; [histone H3]-lysine4/36 N-trimethyltransferase SMYD: 119578157, 119589990; [histone H3]-lysine79 N-trimethyltransferase: gpp; [histone H3]-lysine27 N-trimethyltransferase EZH2: 119581855.
- Glutaminyl-tRNA <=> L-Glutamyl-tRNA(Gln). Glutaminyl-tRNA + L-Glutamate + Orthophosphate + ADP <=> L-Glutamyl-tRNA(Gln) + L-Glutamine + ATP + H2O (R03905, EC 6.3.5.7). Catalysed by aspartyl-tRNA(Asn)/glutamyl-tRNA(Gln) amidotransferase subunit A: GatA (119595027); aspartyl-tRNA(Asn)/glutamyl-tRNA(Gln) amidotransferase subunit B: GatB (119573191); aspartyl-tRNA(Asn)/glutamyl-tRNA(Gln) amidotransferase subunit C: GatC (119580033).
- 3-Hydroxyisovaleryl-CoA <=> 3-Methylcrotonyl-CoA. 3-Hydroxyisovaleryl-CoA <=> 3-Methylcrotonyl-CoA + H2O (R04137, EC 4.2.1.17). Catalysed by enoyl-CoA hydratase: Echs1; enoyl-CoA hydratase / long-chain 3-hydroxyacyl-CoA dehydrogenase: Mtpalpha.
- 2-Acyl-1-alkyl-sn-glycero-3-phosphate <=> 1-Alkyl-2-acylglycerol. 2-Acyl-1-alkyl-sn-glycero-3-phosphate + H2O <=> 1-Alkyl-2-acylglycerol + Orthophosphate (R04162, EC 3.1.3.4). Catalysed by phospholipid phosphatase: 119588738, 119588783.
- Globoside <=> alpha-D-Galactosyl-(1->4)-beta-D-galactosyl-(1->4)-beta-D-glucosyl-(1<->1)-ceramide. alpha-D-Galactosyl-(1->4)-beta-D-galactosyl-(1->4)-beta-D-glucosyl-(1<->1)-ceramide + N-Acetyl-D-galactosamine <=> Globoside + H2O (R04184, EC 3.2.1.52). Catalysed by hexosaminidase: 119569580, 119569601, 119569621, 119573160, 119573161, 119577877, 119578031, 119592053.
- (2S,3S)-3-Hydroxy-2-methylbutanoyl-CoA <=> 2-Methylacetoacetyl-CoA. (2S,3S)-3-Hydroxy-2-methylbutanoyl-CoA + NAD+ <=> 2-Methylacetoacetyl-CoA + NADH + H+ (R04203, EC 1.1.1.178, 1.1.1.35). Catalysed by 3-hydroxyacyl-CoA dehydrogenase: 119595576; 3-hydroxyacyl-CoA dehydrogenase / 3-hydroxy-2-methylbutyryl-CoA dehydrogenase: scu (119586202).
- (2S,3S)-3-Hydroxy-2-methylbutanoyl-CoA <=> 2-Methylbut-2-enoyl-CoA. (2S,3S)-3-Hydroxy-2-methylbutanoyl-CoA <=> 2-Methylbut-2-enoyl-CoA + H2O (R04204, EC 4.2.1.17). Catalysed by enoyl-CoA hydratase: Echs1; enoyl-CoA hydratase / long-chain 3-hydroxyacyl-CoA dehydrogenase: Mtpalpha.
- 2-Methylbut-2-enoyl-CoA <=> (S)-2-Methylbutanoyl-CoA. (S)-2-Methylbutanoyl-CoA + Acceptor <=> 2-Methylbut-2-enoyl-CoA + Reduced acceptor (R03172, EC 1.3.8.1, 1.3.8.5, 1.3.8.7). Catalysed by butyryl-CoA dehydrogenase: Arc42; acyl-CoA dehydrogenase: Mcad; short-chain 2-methylacyl-CoA dehydrogenase: 119587190.
- 2-Aminoethylphosphonate <=> CMP-2-aminoethylphosphonate. CTP + 2-Aminoethylphosphonate <=> Diphosphate + CMP-2-aminoethylphosphonate (R04247, EC 2.7.7.14). Catalysed by ethanolamine-phosphate cytidylyltransferase: Pect.
- CMP-2-aminoethylphosphonate <=> Diacylglyceryl-2-aminoethylphosphonate. CMP-2-aminoethylphosphonate + 1,2-Diacyl-sn-glycerol <=> CMP + Diacylglyceryl-2-aminoethylphosphonate (R04920, EC 2.7.8.1). Catalysed by ethanolaminephosphotransferase: 119577881, bbc.
- O-1-Alk-1-enyl-2-acyl-sn-glycero-3-phosphoethanolamine <=> 1-Alkyl-2-acylglycerophosphoethanolamine. 1-Alkyl-2-acylglycerophosphoethanolamine + 2 Ferrocytochrome b5 + Oxygen + 2 H+ <=> O-1-Alk-1-enyl-2-acyl-sn-glycero-3-phosphoethanolamine + 2 Ferricytochrome b5 + 2 H2O (R04571, EC 1.14.19.77). Catalysed by plasmanylethanolamine desaturase: Kua (119580002).
- O-1-Alk-1-enyl-2-acyl-sn-glycero-3-phosphoethanolamine <=> 1-Alkenyl-2-acylglycerol. O-1-Alk-1-enyl-2-acyl-sn-glycero-3-phosphoethanolamine + CMP <=> 1-Alkenyl-2-acylglycerol + CDP-ethanolamine (R07384, EC 2.7.8.1). Catalysed by ethanolaminephosphotransferase: 119577881, bbc.
- O-1-Alk-1-enyl-2-acyl-sn-glycero-3-phosphoethanolamine <=> 2-Acyl-1-(1-alkenyl)-sn-glycero-3-phosphate. O-1-Alk-1-enyl-2-acyl-sn-glycero-3-phosphoethanolamine + H2O <=> 2-Acyl-1-(1-alkenyl)-sn-glycero-3-phosphate + Ethanolamine (R07385, EC 3.1.4.4). Catalysed by phospholipase D1/2: 119582904, 119592689, 119594111, 119596088, 119596089; phospholipase D3/4: 119572384.
- Phosphatidylinositol-3,4,5-trisphosphate <=> 1-Phosphatidyl-D-myo-inositol 4,5-bisphosphate. ATP + 1-Phosphatidyl-D-myo-inositol 4,5-bisphosphate <=> ADP + Phosphatidylinositol-3,4,5-trisphosphate (R04545, EC 2.7.1.153). Catalysed by phosphatidylinositol-4,5-bisphosphate 3-kinase catalytic subunit alpha/beta/delta: 119583660, Pi3K92E (119592455).
- D-Galactosyl-N-acetyl-D-galactosaminyl-(N-acetylneuraminyl)-D-galactosyl-D-glucosylceramide <=> N-Acetyl-D-galactosaminyl-(N-acetylneuraminyl)-D-galactosyl-D-glucosylceramide. D-Galactosyl-N-acetyl-D-galactosaminyl-(N-acetylneuraminyl)-D-galactosyl-D-glucosylceramide + H2O <=> N-Acetyl-D-galactosaminyl-(N-acetylneuraminyl)-D-galactosyl-D-glucosylceramide + D-Galactose (R04633, EC 3.2.1.23). Catalysed by beta-galactosidase: 119597082.
- N-Acetyl-D-galactosaminyl-(N-acetylneuraminyl)-D-galactosyl-D-glucosylceramide <=> GM3. N-Acetyl-D-galactosaminyl-(N-acetylneuraminyl)-D-galactosyl-D-glucosylceramide + H2O <=> GM3 + N-Acetyl-D-galactosamine (R04586, EC 3.2.1.52). Catalysed by hexosaminidase: 119569580, 119569601, 119569621, 119573160, 119573161, 119577877, 119578031, 119592053.
- 5-Hydroxyindoleacetaldehyde <=> 5-Hydroxyindoleacetate. 5-Hydroxyindoleacetaldehyde + NAD+ + H2O <=> 5-Hydroxyindoleacetate + H+ + NADH (R04903, EC 1.2.1.3). Catalysed by aldehyde dehydrogenase (NAD+): 119571262, 119576046, Aldh, 119584421; aldehyde dehydrogenase family 9 member A1: 119579016; aldehyde dehydrogenase family 7 member A1: Aldh7A1.
- Se-Methyl-L-selenocysteine <=> Methaneselenol. Se-Methyl-L-selenocysteine + H2O <=> Pyruvate + Ammonia + Methaneselenol (R09366, EC 4.4.1.1). Catalysed by cystathionine gamma-lyase: Cth.
- Selenohomocysteine <=> L-Selenomethionine. Selenohomocysteine + 5-Methyltetrahydropteroyltri-L-glutamate <=> L-Selenomethionine + Tetrahydropteroyltri-L-glutamate (R09365, EC 2.1.1.13). Catalysed by 5-methyltetrahydrofolate--homocysteine methyltransferase: 119576734.
- L-Selenomethionine <=> Methaneselenol. L-Selenomethionine + H2O <=> Methaneselenol + Ammonia + 2-Oxobutanoate (R04770, EC 4.4.1.1). Catalysed by cystathionine gamma-lyase: Cth.
- L-Selenomethionine <=> Selenomethionyl-tRNA(Met). ATP + L-Selenomethionine + tRNA(Met) <=> AMP + Diphosphate + Selenomethionyl-tRNA(Met) (R04773, EC 6.1.1.10). Catalysed by methionyl-tRNA synthetase: 119580992.
- D-Urobilinogen <=> Bilirubin beta-diglucuronide. Bilirubin beta-diglucuronide + 2 H2O + 3 Reduced acceptor <=> D-Urobilinogen + 2 D-Glucuronate + 3 Acceptor (R04979, EC 3.2.1.31). Catalysed by beta-glucuronidase: 119579014, 119579030.
- GA1 <=> GA2. GA1 + H2O <=> GA2 + D-Galactose (R05112, EC 3.2.1.23). Catalysed by beta-galactosidase: 119597082.
- GA2 <=> Lactosylceramide. GA2 + H2O <=> Lactosylceramide + N-Acetyl-D-galactosamine (R03492, EC 3.2.1.52). Catalysed by hexosaminidase: 119569580, 119569601, 119569621, 119573160, 119573161, 119577877, 119578031, 119592053.
- trans-3-Chloroacrylic acid <=> trans-3-Chloroallyl aldehyde. trans-3-Chloroallyl aldehyde + H2O <=> trans-3-Chloroacrylic acid + 2 H+ (R05237, EC 1.2.1.3). Catalysed by aldehyde dehydrogenase (NAD+): 119571262, 119576046, Aldh, 119584421.
- trans-3-Chloroallyl aldehyde <=> trans-3-Chloro-2-propene-1-ol. trans-3-Chloro-2-propene-1-ol + NAD+ <=> trans-3-Chloroallyl aldehyde + NADH + H+ (R05233, EC 1.1.1.1). Catalysed by S-(hydroxymethyl)glutathione dehydrogenase / alcohol dehydrogenase: 119594514, 119594516.
- cis-3-Chloroacrylic acid <=> cis-3-Chloroallyl aldehyde. cis-3-Chloroallyl aldehyde + H2O <=> cis-3-Chloroacrylic acid + 2 H+ (R05238, EC 1.2.1.3). Catalysed by aldehyde dehydrogenase (NAD+): 119571262, 119576046, Aldh, 119584421.
- cis-3-Chloroallyl aldehyde <=> cis-3-Chloro-2-propene-1-ol. cis-3-Chloro-2-propene-1-ol + NAD+ <=> cis-3-Chloroallyl aldehyde + NADH + H+ (R05234, EC 1.1.1.1). Catalysed by S-(hydroxymethyl)glutathione dehydrogenase / alcohol dehydrogenase: 119594514, 119594516.
- Chloroacetic acid <=> Chloroacetaldehyde. Chloroacetaldehyde + NAD+ + H2O <=> Chloroacetic acid + NADH + H+ (R05286, EC 1.2.1.3). Catalysed by aldehyde dehydrogenase (NAD+): 119571262, 119576046, Aldh, 119584421.
- Reduced riboflavin <=> Riboflavin. Reduced riboflavin + NADP+ <=> Riboflavin + NADPH + H+ (R05707, EC 1.5.1.30). Catalysed by biliverdin reductase / flavin reductase: 119585705.
- 1-Phosphatidyl-1D-myo-inositol 3,5-bisphosphate <=> 1-Phosphatidyl-1D-myo-inositol 3-phosphate. ATP + 1-Phosphatidyl-1D-myo-inositol 3-phosphate <=> ADP + 1-Phosphatidyl-1D-myo-inositol 3,5-bisphosphate (R05802, EC 2.7.1.150). Catalysed by 1-phosphatidylinositol-3-phosphate 5-kinase: fab1 (119590846).
- Forssman antigen <=> Globoside. H2O + Forssman antigen <=> N-Acetyl-D-galactosamine + Globoside (R05966, EC 3.2.1.49). Catalysed by alpha-N-acetylgalactosaminidase: 119582586, 119582834.
- Globo-H <=> Galactosylgloboside. GDP-L-fucose + Galactosylgloboside <=> GDP + Globo-H (R05968, EC 2.4.1.69). Catalysed by galactoside 2-L-fucosyltransferase 1/2: 119588325, 119589676, 119591936.
- L-Allothreonine <=> Glycine. L-Allothreonine <=> Glycine + Acetaldehyde (R06171, EC 4.1.2.48). Catalysed by threonine aldolase: 119574093, 119576812, 119581623, 119581624.
- Gal-TypeIIA glycolipid <=> Type IIIH glycolipid. GDP-L-fucose + Gal-TypeIIA glycolipid <=> GDP + Type IIIH glycolipid (R06031, EC 2.4.1.69). Catalysed by galactoside 2-L-fucosyltransferase 1/2: 119588325, 119589676, 119591936.
- 15(S)-HPETE <=> (15S)-15-Hydroxy-5,8,11-cis-13-trans-eicosatetraenoate. 2 Glutathione + 15(S)-HPETE <=> Glutathione disulfide + (15S)-15-Hydroxy-5,8,11-cis-13-trans-eicosatetraenoate + H2O (R07035, EC 1.11.1.12). Catalysed by phospholipid-hydroperoxide glutathione peroxidase: Gtpx.
- 9(10)-EpOME <=> Linoleate. Linoleate + Oxygen + NADPH + H+ <=> 9(10)-EpOME + NADP+ + H2O (R07055, EC 1.14.14.1). Catalysed by cytochrome P450 family 3 subfamily A: 119581861.
- 12(13)-EpOME <=> Linoleate. Linoleate + Oxygen + NADPH + H+ <=> 12(13)-EpOME + NADP+ + H2O (R07056, EC 1.14.14.1). Catalysed by cytochrome P450 family 3 subfamily A: 119581861.
- 1-(1-Alkenyl)-sn-glycero-3-phosphoethanolamine <=> O-1-Alk-1-enyl-2-acyl-sn-glycero-3-phosphoethanolamine. O-1-Alk-1-enyl-2-acyl-sn-glycero-3-phosphoethanolamine + H2O <=> 1-(1-Alkenyl)-sn-glycero-3-phosphoethanolamine + Carboxylate (R07379, EC 3.1.1.4). Catalysed by secretory phospholipase A2: 119582449, 119584416, 119589097, 119593193, 119595449; cytosolic phospholipase A2: 119581056; calcium-independent phospholipase A2: iPLA2-VIA.
- 1-(1-Alkenyl)-sn-glycero-3-phosphoethanolamine <=> 1-(1-Alkenyl)-sn-glycerol. 1-(1-Alkenyl)-sn-glycero-3-phosphoethanolamine + H2O <=> 1-(1-Alkenyl)-sn-glycerol + Ethanolamine phosphate (R07380, EC 3.1.4.-). Catalysed by ectonucleotide pyrophosphatase/phosphodiesterase family member 6: 119575133, 119587058, 119591543.
- 1-(1-Alkenyl)-sn-glycero-3-phosphoethanolamine <=> 1-(1-Alkenyl)-sn-glycero-3-phosphate. 1-(1-Alkenyl)-sn-glycero-3-phosphoethanolamine + H2O <=> 1-(1-Alkenyl)-sn-glycero-3-phosphate + Ethanolamine (R07388, EC 3.1.4.39). Catalysed by lysophospholipase D: 119568416.
- 9-cis-Retinol <=> 9-cis-Retinal. 9-cis-Retinol + NADP+ <=> 9-cis-Retinal + NADPH + H+ (R08383, EC 1.1.1.-). Catalysed by dehydrogenase/reductase SDR family member 4: 119580904; retinol dehydrogenase 12: 119576707, 119578973, 119594599.
- N-Acetyl-D-galactosamine <=> N-Acetyl-alpha-D-galactosamine 1-phosphate. N-Acetyl-D-galactosamine + ATP <=> N-Acetyl-alpha-D-galactosamine 1-phosphate + ADP (R08967, EC 2.7.1.157). Catalysed by N-acetylgalactosamine kinase: Galk (119581550).
- Chlorophyll b <=> Chlorophyllide b. Chlorophyll b + H2O <=> Chlorophyllide b + Phytol (R09068, EC 3.1.1.14). Catalysed by chlorophyllase: 119588577, 119590394.
- Links Long-chain acyl-CoA and CoA. Long-chain acyl-CoA + H2O <=> Long-chain fatty acid + CoA (R09450, EC 3.1.2.2). Catalysed by acyl-coenzyme A thioesterase 1/2/4: 119592226.
- Prostaglandin F2alpha <=> Prostaglandin H2. Thioredoxin + Prostaglandin H2 <=> Thioredoxin disulfide + Prostaglandin F2alpha (R09506, EC 1.11.1.20). Catalysed by prostamide/prostaglandin F2alpha synthase: 119583720.
- FADH2 <=> FAD. FAD + NADPH + H+ <=> FADH2 + NADP+ (R09520, EC 1.5.1.30). Catalysed by biliverdin reductase / flavin reductase: 119585705.
- Phosphatidylinositol-3,4,5-trisphosphate <=> 1-Phosphatidyl-1D-myo-inositol 3,4-bisphosphate. Phosphatidylinositol-3,4,5-trisphosphate + H2O <=> 1-Phosphatidyl-1D-myo-inositol 3,4-bisphosphate + Orthophosphate (R09827, EC 3.1.3.36). Catalysed by inositol polyphosphate 5-phosphatase INPP5B/F: Ocrl; inositol polyphosphate 5-phosphatase INPP5E: INPP5E; synaptojanin: Synj.
- Leukotriene C4 <=> Leukotriene D4. Leukotriene C4 + H2O <=> Leukotriene D4 + L-Glutamate (R09875, EC 3.4.19.14). Catalysed by gamma-glutamyltranspeptidase / glutathione hydrolase / leukotriene-C4 hydrolase: 119599362.
- 2,3-Epoxymenaquinone <=> Menaquinol. 2,3-Epoxymenaquinone + Gla protein + H2O <=> Menaquinol + Gla protein precursor + CO2 + Oxygen (R09991, EC 4.1.1.90). Catalysed by vitamin K-dependent gamma-carboxylase: 119582084.
- 2,3-Epoxymenaquinone <=> Menaquinone. 2,3-Epoxymenaquinone + Dithiothreitol <=> Menaquinone + Oxidized dithiothreitol + H2O (R09992, EC 1.17.4.4). Catalysed by vitamin-K-epoxide reductase (warfarin-sensitive): Vkor.
- Very-long-chain (3R)-3-hydroxyacyl-CoA <=> Very-long-chain 3-oxoacyl-CoA. Very-long-chain (3R)-3-hydroxyacyl-CoA + NADP+ <=> Very-long-chain 3-oxoacyl-CoA + NADPH + H+ (R10826, EC 1.1.1.330). Catalysed by 17beta-estradiol 17-dehydrogenase / very-long-chain 3-oxoacyl-CoA reductase: spidey.
- Very-long-chain (3R)-3-hydroxyacyl-CoA <=> Very-long-chain trans-2,3-dehydroacyl-CoA. Very-long-chain (3R)-3-hydroxyacyl-CoA <=> Very-long-chain trans-2,3-dehydroacyl-CoA + H2O (R10827, EC 4.2.1.134). Catalysed by very-long-chain (3R)-3-hydroxyacyl-CoA dehydratase: 119585855, 119586006, Hacd2 (119586330).
- 1-Phosphatidyl-1D-myo-inositol 3,5-bisphosphate <=> 1-Phosphatidyl-1D-myo-inositol 5-phosphate. 1-Phosphatidyl-1D-myo-inositol 3,5-bisphosphate + H2O <=> 1-Phosphatidyl-1D-myo-inositol 5-phosphate + Orthophosphate (R10928, EC 3.1.3.95). Catalysed by myotubularin-related protein 1/2: mtm (119572568); myotubularin-related protein 3/4: 119583590; myotubularin-related protein 6/7/8: Mtmr6 (119592119); myotubularin-related protein 14: EDTP (119586666).
- 1-Phosphatidyl-1D-myo-inositol 5-phosphate <=> 1-Phosphatidyl-D-myo-inositol 4,5-bisphosphate. ATP + 1-Phosphatidyl-1D-myo-inositol 5-phosphate <=> ADP + 1-Phosphatidyl-D-myo-inositol 4,5-bisphosphate (R05803, EC 2.7.1.149). Catalysed by 1-phosphatidylinositol-5-phosphate 4-kinase: PIP4K (119571943).
- (S)-2-Aminobutanoate <=> 2-Oxobutanoate. (S)-2-Aminobutanoate + 2-Oxoglutarate <=> 2-Oxobutanoate + L-Glutamate (R10991, EC 2.6.1.42). Catalysed by branched-chain amino acid aminotransferase: Bcat.
- (S)-2-Aminobutanoate <=> 2-Oxobutanoate. L-Alanine + 2-Oxobutanoate <=> Pyruvate + (S)-2-Aminobutanoate (R10992, EC 2.6.1.44). Catalysed by alanine-glyoxylate transaminase / (R)-3-amino-2-methylpropionate-pyruvate transaminase: 119579718.
- (S)-2-Aminobutanoate <=> gamma-L-Glutamyl-L-2-aminobutyrate. ATP + L-Glutamate + (S)-2-Aminobutanoate <=> ADP + Orthophosphate + gamma-L-Glutamyl-L-2-aminobutyrate (R10993, EC 6.3.2.2). Catalysed by glutamate---cysteine ligase catalytic subunit: Gclc; glutamate---cysteine ligase regulatory subunit: Gclm.
- gamma-L-Glutamyl-L-2-aminobutyrate <=> Ophthalmate. ATP + gamma-L-Glutamyl-L-2-aminobutyrate + Glycine <=> ADP + Orthophosphate + Ophthalmate (R10994, EC 6.3.2.3). Catalysed by glutathione synthase: 119589041.
- 1-Phosphatidyl-1D-myo-inositol 3,5-bisphosphate <=> 1-Phosphatidyl-1D-myo-inositol 3-phosphate. 1-Phosphatidyl-1D-myo-inositol 3,5-bisphosphate + H2O <=> 1-Phosphatidyl-1D-myo-inositol 3-phosphate + Orthophosphate (R12124, EC 3.1.3.-). Catalysed by phosphatidylinositol 3,5-bisphosphate 5-phosphatase: FIG4 (119579624).
- Polyprenol <=> Dolichol. Dolichol + NADP+ <=> Polyprenol + NADPH + H+ (R12299, EC 1.3.1.94). Catalysed by 3-oxo-5-alpha-steroid 4-dehydrogenase 3 / polyprenol reductase: 119574989.
- Dolichol <=> Dolichal. Dolichol + NADP+ <=> Dolichal + NADPH + H+ (R13403, EC 1.1.1.441). Catalysed by polyprenol dehydrogenase [NAD(P)H]: 119583874.
- Dolichal <=> ditrans,polycis-Polyprenal. Dolichal + NADP+ <=> ditrans,polycis-Polyprenal + NADPH + H+ (R13444, EC 1.3.1.94). Catalysed by 3-oxo-5-alpha-steroid 4-dehydrogenase 3 / polyprenol reductase: 119574989.
- C22972 <=> C22966 + Hexadecanoic acid. C22972 + H2O <=> C22966 + Hexadecanoic acid (R12687, EC 3.-.-.-). Catalysed by GPI inositol-deacylase: 119580035.
- C22966 <=> C22967. C22966 + H2O <=> C22967 + Unsaturated fatty acid (R13395, EC 3.1.1.-). Catalysed by post-GPI attachment to proteins factor 3: PGAP3.
- Polyprenol <=> ditrans,polycis-Polyprenal. Polyprenol + NAD+ <=> ditrans,polycis-Polyprenal + NADH + H+ (R13402, EC 1.1.1.441). Catalysed by polyprenol dehydrogenase [NAD(P)H]: 119583874.
- Acyl-[acyl-carrier protein] + Malonyl-[acyl-carrier protein] <=> 3-Oxoacyl-[acyl-carrier protein] + CO2 + Acyl-carrier protein (R02768, EC 2.3.1.179). Catalysed by 3-oxoacyl-[acyl-carrier-protein] synthase II: 119590621.

## Other genes on the map
- RFeSP (119582868): cytochrome b-c1 complex subunit Rieske, mitochondrial-like isoform X1 [K00411; EC 7.1.1.8]
- CYTB (808980): cytochrome b [K00412]
- Cyt-c1 (119595766): cytochrome c1, heme protein, mitochondrial-like [K00413]
- 119593663: cytochrome b-c1 complex subunit 6, mitochondrial-like [K00416]
- 119580271: cytochrome b-c1 complex subunit 7-like isoform X1 [K00417]
- UQCR-Q (119572218): cytochrome b-c1 complex subunit 8-like [K00418]
- 119579236: stearoyl-CoA desaturase 5-like [K00507; EC 1.14.19.1]
- Hsepi (119595439): D-glucuronyl C5-epimerase B-like [K01793; EC 5.1.3.17]
- ATP8 (808976): ATP synthase F0 subunit 8 [K02125]
- ATP6 (808975): ATP synthase F0 subunit 6 [K02126]
- ATPsynB (119597104): ATP synthase subunit b, mitochondrial-like [K02127]
- ATPsynC (119580903): ATP synthase lipid-binding protein, mitochondrial-like [K02128]
- ATPsynE (119582436): ATP synthase subunit e, mitochondrial-like [K02129]
- ATPsynF (119584363): putative ATP synthase subunit f, mitochondrial [K02130]
- 119576137: ATP synthase-coupling factor 6, mitochondrial-like [K02131]
- blw (119594660): ATP synthase subunit alpha, mitochondrial-like [K02132]
- 119570716: LOW QUALITY PROTEIN: ATP synthase subunit beta-like [K02133; EC 7.1.2.2]
- ATPsynbeta (119596326): ATP synthase subunit beta, mitochondrial [K02133; EC 7.1.2.2]
- 119598636: ATP synthase subunit beta, mitochondrial-like isoform X1 [K02133; EC 7.1.2.2]
- ATPsyndelta (119582461): ATP synthase subunit delta, mitochondrial-like [K02134]
- ATPsyngamma (119590177): ATP synthase subunit gamma, mitochondrial-like [K02136]
- 119591852: ATP synthase subunit gamma, mitochondrial-like [K02136]
- ATPsynO (119572270): ATP synthase subunit O, mitochondrial-like [K02137]
- ATPsynD (119589824): ATP synthase subunit d, mitochondrial-like [K02138]
- 119582727: ATP synthase subunit g, mitochondrial-like [K02140]
- VhaSFD (119599370): V-type proton ATPase subunit H-like [K02144]
- 119578843: V-type proton ATPase catalytic subunit A-like [K02145; EC 7.1.2.2]
- Vha55 (119571896): V-type proton ATPase subunit [K02147]
- Vha44 (119580817): V-type proton ATPase subunit C-like [K02148]
- 119583713: V-type proton ATPase subunit D-like [K02149]
- Vha26 (119597040): V-type proton ATPase subunit E-like [K02150]
- Vha14-1 (119568147): V-type proton ATPase subunit F-like [K02151]
- 119569385: V-type proton ATPase subunit F-like [K02151]
- Vha13 (119580084): V-type proton ATPase subunit G-like [K02152]
- 119568360: V-type proton ATPase subunit e 2-like [K02153]
- 119598551: V-type proton ATPase subunit e 2-like [K02153]
- 119576831: V-type proton ATPase 116 kDa subunit a1-like isoform X1 [K02154]
- 119597279: V-type proton ATPase 116 kDa subunit a1-like isoform X1 [K02154]
- 119577139: V-type proton ATPase 16 kDa proteolipid subunit-like [K02155]
- 119598198: V-type proton ATPase 16 kDa proteolipid subunit [K02155]
- COX1 (808977): cytochrome c oxidase subunit I [K02256; EC 7.1.1.9]
- Cox11 (119578840): cytochrome c oxidase assembly protein COX11, mitochondrial-like [K02258]
- COX2 (808978): cytochrome c oxidase subunit II [K02261]
- COX3 (808979): cytochrome c oxidase subunit III [K02262]
- 119586380: cytochrome c oxidase subunit 4 isoform 1, mitochondrial-like [K02263]
- COX5A (119574978): cytochrome c oxidase subunit 5A, mitochondrial-like [K02264]
- 119573208: cytochrome c oxidase subunit 5B, mitochondrial-like [K02265]
- levy (119570149): cytochrome c oxidase subunit 6A, mitochondrial-like [K02266]
- COX6B (119593022): cytochrome c oxidase subunit 12, mitochondrial-like [K02267]
- 119572381: cytochrome c oxidase subunit 6C-1-like [K02268]
- 119572393: cytochrome c oxidase subunit 7A, mitochondrial-like [K02270]
- 119579280: fucose mutarotase-like [K02431; EC 5.1.3.29]
- Oscillin (119583764): glucosamine-6-phosphate isomerase-like [K02564; EC 3.5.99.6]
- sfl (119595438): LOW QUALITY PROTEIN: bifunctional heparan sulfate N-deacetylase/N-sulfotransferase-like [K02577; EC 3.5.1.-, 2.8.2.8]
- 119590857: LOW QUALITY PROTEIN: acetyl-coenzyme [K03372; EC 2.3.1.-]
- 119596731: V-type proton ATPase 21 kDa proteolipid subunit-like [K03661]
- 119596945: V-type proton ATPase 21 kDa proteolipid subunit-like [K03661]
- 119595584: V-type proton ATPase subunit S1-like [K03662]
- ND-18 (119579206): NADH dehydrogenase [ubiquinone] iron-sulfur protein 4, mitochondrial-like [K03937]
- ND-13A (119590548): NADH dehydrogenase [ubiquinone] iron-sulfur protein 6, mitochondrial-like [K03939]
- 119591931: NADH dehydrogenase [ubiquinone] 1 alpha subcomplex subunit 2-like [K03946]
- 119591932: NADH dehydrogenase [ubiquinone] 1 alpha subcomplex subunit 2-like [K03946]
- ND-MLRQ (119583403): cytochrome c oxidase subunit NDUFA4-like [K03948]
- ND-13B (119579217): NADH dehydrogenase [ubiquinone] 1 alpha subcomplex subunit 5-like [K03949]
- ND-B14 (119571038): NADH dehydrogenase [ubiquinone] 1 alpha subcomplex subunit 6-like [K03950]
- ND-19 (119585833): NADH dehydrogenase [ubiquinone] 1 alpha subcomplex subunit 8-like [K03952]
- ND-39 (119592069): NADH dehydrogenase [ubiquinone] 1 alpha subcomplex subunit 9, mitochondrial-like [K03953]
- ND-42 (119591504): NADH dehydrogenase [ubiquinone] 1 alpha subcomplex subunit 10, mitochondrial-like [K03954]
- ND-ACP (119589234): acyl carrier protein, mitochondrial-like [K03955]
- ND-B14.7 (119572905): NADH dehydrogenase [ubiquinone] 1 alpha subcomplex subunit 11-like [K03956]
- 119593903: LOW QUALITY PROTEIN: NADH dehydrogenase [ubiquinone] 1 beta subcomplex subunit 2, mitochondrial-like [K03958]
- 119594185: NADH dehydrogenase [ubiquinone] 1 beta subcomplex subunit 2, mitochondrial-like [K03958]
- ND-B15 (119576116): NADH dehydrogenase [ubiquinone] 1 beta subcomplex subunit 4-like [K03960]
- ND-B17 (119576954): uncharacterized protein LOC119576954 [K03962]
- ND-B18 (119594368): NADH dehydrogenase [ubiquinone] 1 beta subcomplex subunit 7-like [K03963]
- ND-ASHI (119590165): NADH dehydrogenase [ubiquinone] 1 beta subcomplex subunit 8, mitochondrial-like [K03964]
- ND-PDSW (119591305): NADH dehydrogenase [ubiquinone] 1 beta subcomplex subunit 10-like [K03966]
- ND-B14.5B (119582650): NADH dehydrogenase [ubiquinone] 1 subunit C2-like [K03968]
- GAA1 (119586535): glycosylphosphatidylinositol anchor attachment 1 protein-like [K05289]
- PIG-K (119573132): putative GPI-anchor transamidase [K05290]
- PIG-S (119572205): GPI transamidase component PIG-S-like [K05291]
- PIG-T (119590759): GPI transamidase component PIG-T-like [K05292]
- PIG-U (119596037): phosphatidylinositol glycan anchor biosynthesis class U protein-like [K05293]
- 119599365: cytochrome c, somatic isoform X1 [K08738]
- NP15.6 (119597204): NADH dehydrogenase [ubiquinone] 1 beta subcomplex subunit 11, mitochondrial-like [K11351]
- ND-B17.2 (119581171): NADH dehydrogenase [ubiquinone] 1 alpha subcomplex subunit 12-like [K11352]
- 119583391: uncharacterized protein LOC119583391 [K11353]
- 119583812: NADH dehydrogenase [ubiquinone] 1 alpha subcomplex subunit 13-like [K11353]
- 119580274: cytochrome P450 307a1-like [K14939]
- 119596327: 6-phosphofructo-2-kinase/fructose-2, 6-bisphosphatase-like isoform X1 [K19029; EC 2.7.1.105, 3.1.3.46]
- 119597656: 6-phosphofructo-2-kinase/fructose-2, 6-bisphosphatase-like [K19029; EC 2.7.1.105, 3.1.3.46]
- 119589276: LOW QUALITY PROTEIN: aromatic-L-amino-acid decarboxylase-like [K22329; EC 4.1.1.25]

Name of this pathway: Metabolic pathways - Penaeus monodon (black tiger shrimp)
KEGG pathway pmoo01100

## Modules complete in this genome
- Serine biosynthesis, glycerate-3P => serine (M00020)
- GABA (gamma-Aminobutyrate) shunt (M00027)
- C10-C20 isoprenoid biosynthesis, non-plant eukaryotes (M00367)
- Methionine degradation (M00035)
- Pyrimidine degradation, uracil => beta-alanine, thymine => 3-aminoisobutanoate (M00046)
- Guanine ribonucleotide biosynthesis, IMP => GDP,GTP (M00050)
- Pyrimidine ribonucleotide biosynthesis, UMP => UDP/UTP,CDP/CTP (M00052)
- Inositol phosphate metabolism, PI=> PIP2 => Ins(1,4,5)P3 => Ins(1,3,4,5)P4 (M00130)
- Polyamine biosynthesis, arginine => ornithine => putrescine (M00134)
- Deoxyribonucleotide biosynthesis, ADP/GDP/CDP/UDP => dATP/dGTP/dCTP/dUTP (M00053)
- beta-Oxidation, acyl-CoA synthesis (M00086)
- C1-unit interconversion, eukaryotes (M00141)
- NADH:ubiquinone oxidoreductase, mitochondria (M00142)
- Glycosaminoglycan biosynthesis, chondroitin sulfate backbone (M00058)
- Glycosaminoglycan biosynthesis, heparan sulfate backbone (M00059)
- Cysteine biosynthesis, homocysteine + serine => cysteine (M00338)
- Tryptophan metabolism, tryptophan => kynurenine => 2-aminomuconate (M00038)
- Tyrosine degradation, tyrosine => homogentisate (M00044)
- Histidine degradation, histidine => N-formiminoglutamate => glutamate (M00045)
- Citrate cycle, first carbon oxidation, oxaloacetate => 2-oxoglutarate (M00010)
- Glycolysis, core module involving three-carbon compounds (M00002)
- Gluconeogenesis, oxaloacetate => fructose-6P (M00003)
- Pentose phosphate pathway (Pentose phosphate cycle) (M00004)
- PRPP biosynthesis, ribose-5P => PRPP (M00005)
- Pentose phosphate pathway, oxidative phase, glucose-6P => ribulose-5P (M00006)
- Glycolysis (Embden-Meyerhof pathway), glucose => pyruvate (M00001)
- Glutathione biosynthesis, glutamate => glutathione (M00118)
- Fatty acid elongation in endoplasmic reticulum (M00415)
- Pentose phosphate pathway, non-oxidative phase, fructose-6P => ribose-5P (M00007)
- Glucuronate pathway (uronate pathway) (M00014)
- Proline biosynthesis, glutamate => proline (M00015)
- Coenzyme A biosynthesis, pantothenate => CoA (M00120)
- C5 isoprenoid biosynthesis, mevalonate pathway (M00095)
- Acylglycerol degradation (M00098)
- Sphingosine biosynthesis (M00099)
- Sphingosine degradation (M00100)
- Propanoyl-CoA metabolism, propanoyl-CoA => succinyl-CoA (M00741)
- Purine degradation, xanthine => urea (M00546)
- Cytochrome bc1 complex respiratory unit (M00151)
- UDP-Glc biosynthesis, Glc => UDP-Glc (M00549)
- Galactose degradation, Leloir pathway, galactose => alpha-D-glucose-1P (M00632)
- UDP-Gal biosynthesis, Gal => UDP-Gal (M00554)
- N-glycosylation by oligosaccharyltransferase (M00072)
- N-glycan precursor trimming (M00073)
- Chondroitin sulfate degradation (M00077)
- Keratan sulfate degradation (M00079)
- Fatty acid biosynthesis, initiation (M00082)
- Fatty acid biosynthesis, elongation (M00083)
- beta-Oxidation (M00087)
- Triacylglycerol biosynthesis (M00089)
- Phosphatidylethanolamine (PE) biosynthesis, ethanolamine => PE (M00092)
- Ceramide biosynthesis (M00094)
- beta-Oxidation, peroxisome, VLCFA (M00861)
- Heme biosynthesis, animals and fungi, glycine => heme (M00868)
- Tetrahydrobiopterin biosynthesis, GTP => BH4 (M00842)
- Glycogen degradation, glycogen => glucose-6P (M00855)
- Glycogen biosynthesis, glucose-1P => glycogen/starch (M00854)
- Lipoic acid biosynthesis, eukaryotes, octanoyl-ACP => dihydrolipoyl-H (M00882)
- Lipoic acid biosynthesis, animals and bacteria, octanoyl-ACP => dihydrolipoyl-H => dihydrolipoyl-E2 (M00883)
- Molybdenum cofactor biosynthesis, GTP => molybdenum cofactor (M00880)
- O-glycan biosynthesis, mannose type (core M3) (M00872)
- Pyrimidine deoxyribonucleotide biosynthesis, UDP => dTTP (M00938)
- Proline degradation, proline => glutamate (M00970)
- Proline metabolism (M00972)
- Guanine ribonucleotide degradation, GMP => Urate (M00959)
- Betaine metabolism, animals, betaine => glycine (M00974)
- Adenine ribonucleotide degradation, AMP => Urate (M00958)
- GDP-L-Fuc biosynthesis, GDP-Man => GDP-L-Fuc (M01016)
- GPI-anchor remodeling (M00983)
- GDP-Man biosynthesis, Man => GDP-Man (M01015)
- GDP-L-Fuc biosynthesis, L-Fuc => GDP-L-Fuc (M01001)
- GDP-Man biosynthesis, Fru-6P => GDP-Man (M01000)

## Related pathways
- Glycolysis / Gluconeogenesis; Citrate cycle (TCA cycle); Pentose phosphate pathway; Pentose and glucuronate interconversions; Fructose and mannose metabolism; Galactose metabolism; Ascorbate and aldarate metabolism; Fatty acid biosynthesis; Fatty acid elongation; Fatty acid degradation; Steroid biosynthesis; Ubiquinone and other terpenoid-quinone biosynthesis; Oxidative phosphorylation; Arginine biosynthesis; Purine metabolism; Caffeine metabolism; Pyrimidine metabolism; Alanine, aspartate and glutamate metabolism; Glycine, serine and threonine metabolism; Cysteine and methionine metabolism; Valine, leucine and isoleucine degradation; Valine, leucine and isoleucine biosynthesis; Lysine biosynthesis; Lysine degradation; Arginine and proline metabolism; Histidine metabolism; Tyrosine metabolism; Phenylalanine metabolism; Tryptophan metabolism; Phenylalanine, tyrosine and tryptophan biosynthesis; beta-Alanine metabolism; Taurine and hypotaurine metabolism; Phosphonate and phosphinate metabolism; Selenocompound metabolism; D-Amino acid metabolism; Glutathione metabolism; Starch and sucrose metabolism; N-Glycan biosynthesis; Other glycan degradation; Mucin type O-glycan biosynthesis; Various types of N-glycan biosynthesis; Other types of O-glycan biosynthesis; Mannose type O-glycan biosynthesis; Amino sugar and nucleotide sugar metabolism; Glycosaminoglycan degradation; Glycosaminoglycan biosynthesis - chondroitin sulfate / dermatan sulfate; Glycosaminoglycan biosynthesis - keratan sulfate; Glycosaminoglycan biosynthesis - heparan sulfate / heparin; Glycerolipid metabolism; Inositol phosphate metabolism; Glycosylphosphatidylinositol (GPI)-anchor biosynthesis; Glycerophospholipid metabolism; Ether lipid metabolism; Arachidonic acid metabolism; alpha-Linolenic acid metabolism; Sphingolipid metabolism; Glycosphingolipid biosynthesis - lacto and neolacto series; Glycosphingolipid biosynthesis - globo and isoglobo series; Glycosphingolipid biosynthesis - ganglio series; Pyruvate metabolism; Glyoxylate and dicarboxylate metabolism; Propanoate metabolism; Butanoate metabolism; One carbon pool by folate; Thiamine metabolism; Riboflavin metabolism; Vitamin B6 metabolism; Nicotinate and nicotinamide metabolism; Pantothenate and CoA biosynthesis; Biotin metabolism; Lipoic acid metabolism; Folate biosynthesis; Retinol metabolism; Porphyrin metabolism; Terpenoid backbone biosynthesis; Nitrogen metabolism; Sulfur metabolism; Metabolism of xenobiotics by cytochrome P450; Insect hormone biosynthesis; Drug metabolism - cytochrome P450; Drug metabolism - other enzymes; Biosynthesis of unsaturated fatty acids
